A KEGG organism pathway
Organism: Chlamydia trachomatis A/7249 (Prokaryotes > Bacteria > Chlamydiota > Chlamydia)
The steps and any description are KEGG's general ones. This genome's genes are matched to them by orthology.

[Genes]
* A7249_00748: endonuclease III [K10773; EC 3.2.2.-, 4.2.99.18]
* A7249_00650: uracil-DNA glycosylase [K03648; EC 3.2.2.27]
* A7249_00110: adenine DNA glycosylase [K03575; EC 3.2.2.31]
* A7249_00668: endonuclease IV [K01151; EC 3.1.21.2]
* A7249_00479: ssDNA exonuclease RecJ [K07462; EC 3.1.-.-]
* A7249_00151: NAD-dependent DNA ligase LigA [K01972; EC 6.5.1.2]

The pathway described above: Base excision repair - Chlamydia trachomatis A/7249
KEGG pathway ctrz03410
Class: Genetic Information Processing > Replication and repair
